Metabolic pathways - Rhizobium phaseoli (part 6 of 9)
KEGG pathway rpha01100
Organism: Rhizobium phaseoli (Prokaryotes > Bacteria > Alphaproteobacteria > Rhizobium)
The steps and any description are KEGG's general ones. This genome's genes are matched to them by orthology.

Further reactions
* 5-Carboxymethyl-2-hydroxymuconate <=> 5-Carboxy-2-oxohept-3-enedioate (R04379, EC 5.3.3.10). Catalysed by 5-carboxymethyl-2-hydroxymuconate isomerase: AMC79_CH03888.
* D-Galacturonate <=> D-Tagaturonate (R01983, EC 5.3.1.12). Catalysed by glucuronate isomerase: uxaC.
* Acetoacetate <=> (R)-3-Hydroxybutanoate. (R)-3-Hydroxybutanoate + NAD+ <=> Acetoacetate + NADH + H+ (R01361, EC 1.1.1.30). Catalysed by 3-hydroxybutyrate dehydrogenase: bdhA (AMC79_CH03286).
* Uracil <=> (Z)-3-Ureidoacrylate peracid. Uracil + Reduced FMN + Oxygen <=> (Z)-3-Ureidoacrylate peracid + FMN (R09936, EC 1.14.99.46). Catalysed by flavin reductase: rutF (AMC79_PC00126).
* 3-Aminopropanal <=> beta-Alanine. 3-Aminopropanal + NAD+ + H2O <=> beta-Alanine + NADH + H+ (R00904, EC 1.2.1.3). Catalysed by aldehyde dehydrogenase (NAD+): AMC79_PD00574.
* CDP-3,6-dideoxy-D-glucose <=> CDP-3,6-dideoxy-D-mannose (R04266, EC 5.1.3.10). Catalysed by CDP-paratose 2-epimerase: AMC79_PD00317.
* UDP-N-acetyl-alpha-D-glucosamine <=> UDP-N-acetyl-2-amino-2-deoxy-D-glucuronate. UDP-N-acetyl-alpha-D-glucosamine + 2 NAD+ + H2O <=> UDP-N-acetyl-2-amino-2-deoxy-D-glucuronate + 2 NADH + 2 H+ (R00421, EC 1.1.1.136). Catalysed by UDP-N-acetyl-D-glucosamine dehydrogenase: AMC79_PB00046.
* GlcNAc-pyrophosphoryldecaprenol + dTDP-L-rhamnose <=> Rhamnosyl-N-acetyl-glucosaminyl-decaprenyl diphosphate. dTDP-L-rhamnose + GlcNAc-pyrophosphoryldecaprenol <=> dTDP + Rhamnosyl-N-acetyl-glucosaminyl-decaprenyl diphosphate (R12077, EC 2.4.1.289). Catalysed by N-acetylglucosaminyl-diphospho-decaprenol L-rhamnosyltransferase: AMC79_CH00792.
* 1D-myo-Inositol 3-phosphate <=> myo-Inositol. 1D-myo-Inositol 3-phosphate + H2O <=> myo-Inositol + Orthophosphate (R01187, EC 3.1.3.25). Catalysed by myo-inositol-1(or 4)-monophosphatase: AMC79_CH00867, AMC79_CH02249, suhB-1 (AMC79_CH03684), AMC79_PD00202, suhB-2 (AMC79_PD00217).
* Glycerone <=> Glycerone phosphate. ATP + Glycerone <=> ADP + Glycerone phosphate (R01011, EC 2.7.1.29). Catalysed by triose/dihydroxyacetone kinase / FAD-AMP lyase (cyclizing): AMC79_CH02656.
* L-Tyrosine <=> 3,4-Dihydroxy-L-phenylalanine. L-Tyrosine + Oxygen <=> 3,4-Dihydroxy-L-phenylalanine + H2O (R00731, EC 1.14.18.1). Catalysed by tyrosinase: AMC79_PC00027, melA (AMC79_PC00097).
* 6-Phospho-D-gluconate <=> 2-Dehydro-3-deoxy-6-phospho-D-gluconate. 6-Phospho-D-gluconate <=> 2-Dehydro-3-deoxy-6-phospho-D-gluconate + H2O (R02036, EC 4.2.1.12). Catalysed by phosphogluconate dehydratase: edd (AMC79_CH00748).
* Sulfate <=> Adenylyl sulfate. ATP + Sulfate <=> Diphosphate + Adenylyl sulfate (R00529, EC 2.7.7.4). Catalysed by sulfate adenylyltransferase subunit 1: cysN (AMC79_CH01171); sulfate adenylyltransferase subunit 2: cysD (AMC79_CH01172).
* 3'-Phosphoadenylyl sulfate <=> Sulfite. Thioredoxin + 3'-Phosphoadenylyl sulfate <=> Thioredoxin disulfide + Sulfite + Adenosine 3',5'-bisphosphate (R02021, EC 1.8.4.8). Catalysed by phosphoadenosine phosphosulfate reductase: cysH (AMC79_CH01173).
* Sulfite <=> Hydrogen sulfide. Hydrogen sulfide + 3 NADP+ + 3 H2O <=> Sulfite + 3 NADPH + 3 H+ (R00858, EC 1.8.1.2). Catalysed by sulfite reductase (NADPH) hemoprotein beta-component: AMC79_CH02151.
* 1-Acyl-sn-glycerol 3-phosphate <=> Phosphatidate. Phosphatidate + CoA <=> 1-Acyl-sn-glycerol 3-phosphate + Acyl-CoA (R02241, EC 2.3.1.51). Catalysed by 1-acyl-sn-glycerol-3-phosphate acyltransferase: AMC79_CH04010.
* 1-Pyrroline-4-hydroxy-2-carboxylate <=> 2,5-Dioxopentanoate. 1-Pyrroline-4-hydroxy-2-carboxylate + H2O <=> 2,5-Dioxopentanoate + Ammonia (R02280, EC 3.5.4.22). Catalysed by 1-pyrroline-4-hydroxy-2-carboxylate deaminase: AMC79_PA00054.
* 2,5-Dioxopentanoate <=> 2-Oxoglutarate. 2,5-Dioxopentanoate + NADP+ + H2O <=> 2-Oxoglutarate + NADPH + H+ (R00264, EC 1.2.1.3). Catalysed by aldehyde dehydrogenase (NAD+): AMC79_PD00574.
* 3-(Methylthio)propanoyl-CoA <=> 3-(Methylthio)acryloyl-CoA. 3-(Methylthio)propanoyl-CoA + Acceptor <=> 3-(Methylthio)acryloyl-CoA + Reduced acceptor (R11130, EC 1.3.99.41). Catalysed by 3-(methylsulfanyl)propanoyl-CoA dehydrogenase: AMC79_CH00593, AMC79_CH00933.
* dTDP-4-oxo-6-deoxy-D-glucose <=> dTDP-4-amino-4,6-dideoxy-D-galactose. dTDP-4-amino-4,6-dideoxy-D-galactose + 2-Oxoglutarate <=> dTDP-4-oxo-6-deoxy-D-glucose + L-Glutamate (R04438, EC 2.6.1.59). Catalysed by dTDP-4-amino-4,6-dideoxygalactose transaminase: AMC79_CH01143.
* Prephenate <=> 3-(4-Hydroxyphenyl)pyruvate. Prephenate + NAD+ <=> 3-(4-Hydroxyphenyl)pyruvate + CO2 + NADH + H+ (R01728, EC 1.3.1.12). Catalysed by cyclohexadieny/prephenate dehydrogenase: tyrC.
* Benzyl alcohol <=> Benzaldehyde. Benzyl alcohol + NAD+ <=> Benzaldehyde + NADH + H+ (R01763, EC 1.1.1.90). Catalysed by aryl-alcohol dehydrogenase: AMC79_PC00133, AMC79_PC00140, AMC79_PD00927.
* L-Arogenate <=> L-Phenylalanine. L-Arogenate <=> L-Phenylalanine + H2O + CO2 (R00691, EC 4.2.1.51). Catalysed by prephenate dehydratase: AMC79_CH00173.
* UDP-glucose <=> UDP-6-sulfoquinovose. UDP-glucose + Sulfite <=> UDP-6-sulfoquinovose + H2O (R05775, EC 3.13.1.1). Catalysed by UDP-sulfoquinovose synthase: AMC79_CH03631.
* N-Acetyl-D-glucosamine <=> N-Acetyl-D-glucosamine 6-phosphate. ATP + N-Acetyl-D-glucosamine <=> ADP + N-Acetyl-D-glucosamine 6-phosphate (R01201, EC 2.7.1.59). Catalysed by N-acetylglucosamine kinase: AMC79_CH03875.
* GDP-4-dehydro-6-deoxy-D-mannose <=> GDP-L-fucose. GDP-L-fucose + NADP+ <=> GDP-4-dehydro-6-deoxy-D-mannose + NADPH + H+ (R05692, EC 1.1.1.271). Catalysed by GDP-L-fucose synthase: AMC79_CH00812.
* UDP-glucuronate <=> UDP-D-galacturonate (R01385, EC 5.1.3.6). Catalysed by UDP-glucuronate 4-epimerase: lpsL (AMC79_CH03411).
* Hexadecanoic acid <=> Palmitoyl-CoA. ATP + Hexadecanoic acid + CoA <=> AMP + Palmitoyl-CoA + Diphosphate (R01280, EC 6.2.1.3). Catalysed by long-chain-fatty-acid---CoA ligase: fadD (AMC79_CH00517), AMC79_PD00729.
* Ubiquinone + NADH + H+ => Ubiquinol + NAD+. Ubiquinone + NADH + H+ + 4 H+ <=> Ubiquinol + NAD+ + 4 H+ (R11945, EC 7.1.1.2). Catalysed by NADH-quinone oxidoreductase subunit A: nuoA-1 (AMC79_CH01634), nuoA-2 (AMC79_CH03551); NADH-quinone oxidoreductase subunit B: nuoB-1 (AMC79_CH01635), nuoB-2 (AMC79_CH03552); NADH-quinone oxidoreductase subunit C: nuoC-1 (AMC79_CH01636), nuoC-2 (AMC79_CH03553); NADH-quinone oxidoreductase subunit D: nuoD-1 (AMC79_CH01637), nuoD-2 (AMC79_CH03554); NADH-quinone oxidoreductase subunit E: nuoE-1 (AMC79_CH01639), AMC79_CH01641, nuoE-2 (AMC79_CH03555); NADH-quinone oxidoreductase subunit F: nuoF-1 (AMC79_CH01640), nuoF-2 (AMC79_CH03556); NADH-quinone oxidoreductase subunit G: nuoG-1 (AMC79_CH01642), nuoG-2 (AMC79_CH03557); NADH-quinone oxidoreductase subunit H: nuoH-1 (AMC79_CH01643), nuoH-2 (AMC79_CH03560); NADH-quinone oxidoreductase subunit I: nuoI-1 (AMC79_CH01644), nuoI-2 (AMC79_CH03559); NADH-quinone oxidoreductase subunit J: nuoJ-1 (AMC79_CH01645), nuoJ-2 (AMC79_CH03544); NADH-quinone oxidoreductase subunit K: nuoK-1 (AMC79_CH01646), nuoK-2 (AMC79_CH03545); NADH-quinone oxidoreductase subunit L: nuoL (AMC79_CH01647); NADH-quinone oxidoreductase subunit M: nuoM-1 (AMC79_CH01648), nuoM-2 (AMC79_CH03549); NADH-quinone oxidoreductase subunit N: nuoN-1 (AMC79_CH01649), nuoN-2 (AMC79_CH03550).
* D-Ribose 5-phosphate <=> 5-Phospho-alpha-D-ribose 1-diphosphate. ATP + D-Ribose 5-phosphate <=> AMP + 5-Phospho-alpha-D-ribose 1-diphosphate (R01049, EC 2.7.6.1). Catalysed by ribose-phosphate pyrophosphokinase: prs (AMC79_CH03182).
* 2-Oxoadipate <=> Glutaryl-CoA. 2-Oxoadipate + CoA + NAD+ <=> Glutaryl-CoA + CO2 + NADH + H+ (R01933, EC 1.2.1.-). Catalysed by dihydrolipoyl dehydrogenase: lpdA, AMC79_CH04097, lpdV; 2-oxoglutarate dehydrogenase E2 component (dihydrolipoamide succinyltransferase): sucB.
* 3-Dehydroshikimate <=> 3,4-Dihydroxybenzoate. 3-Dehydroshikimate <=> 3,4-Dihydroxybenzoate + H2O (R01627, EC 4.2.1.118). Catalysed by 3-dehydroshikimate dehydratase: AMC79_PA00327, AMC79_PB00162.
* 6-Deoxy-6-sulfo-D-fructose <=> 6-Deoxy-6-sulfo-D-fructose 1-phosphate. ATP + 6-Deoxy-6-sulfo-D-fructose <=> ADP + 6-Deoxy-6-sulfo-D-fructose 1-phosphate (R10970, EC 2.7.1.184). Catalysed by sulfofructose kinase: AMC79_PD00144.
* Malonyl-[acyl-carrier protein] + Hexadecanoyl-[acp] <=> 3-Oxostearoyl-[acp]. Hexadecanoyl-[acp] + Malonyl-[acyl-carrier protein] <=> 3-Oxostearoyl-[acp] + Acyl-carrier protein + CO2 (R07762, EC 2.3.1.179, 2.3.1.41). Catalysed by 3-oxoacyl-[acyl-carrier-protein] synthase I: fabB, AMC79_PD00960; 3-oxoacyl-[acyl-carrier-protein] synthase II: fabF-1, fabF-2, fabF-3, AMC79_CH02605.
* 3-Oxostearoyl-[acp] <=> (3R)-3-Hydroxyoctadecanoyl-[acyl-carrier protein]. 3-Oxostearoyl-[acp] + NADPH + H+ <=> (3R)-3-Hydroxyoctadecanoyl-[acyl-carrier protein] + NADP+ (R07763, EC 1.1.1.100). Catalysed by 3-oxoacyl-[acyl-carrier protein] reductase: AMC79_CH01115, AMC79_CH01358, nodG, AMC79_CH01806, AMC79_CH03515, AMC79_CH04074, AMC79_PB00163.
* (3R)-3-Hydroxyoctadecanoyl-[acyl-carrier protein] <=> (2E)-Octadecenoyl-[acp]. (3R)-3-Hydroxyoctadecanoyl-[acyl-carrier protein] <=> (2E)-Octadecenoyl-[acp] + H2O (R07764, EC 2.3.1.-, 4.2.1.-). Catalysed by 3-hydroxyacyl-[acyl-carrier-protein] dehydratase: fabZ, AMC79_CH02606.
* (2E)-Octadecenoyl-[acp] <=> Octadecanoyl-[acyl-carrier protein]. (2E)-Octadecenoyl-[acp] + NADH + H+ <=> Octadecanoyl-[acyl-carrier protein] + NAD+ (R07765, EC 1.3.1.9). Catalysed by enoyl-[acyl-carrier protein] reductase I: fabI-1, fabI-2.
* Retinol <=> Retinal. Retinol + NAD+ <=> Retinal + NADH + H+ (R02124, EC 1.1.1.1). Catalysed by S-(hydroxymethyl)glutathione dehydrogenase / alcohol dehydrogenase: adhI-1 (AMC79_CH02366), adhI-2 (AMC79_PD00609); alcohol dehydrogenase, propanol-preferring: adhA (AMC79_PA00205), AMC79_PC00036.
* CoA <=> Acyl-carrier protein. CoA + Apo-[acyl-carrier protein] <=> Adenosine 3',5'-bisphosphate + Acyl-carrier protein (R01625, EC 2.7.8.7, 2.7.8.-). Catalysed by holo-[acyl-carrier protein] synthase: acpS (AMC79_CH01414); 4'-phosphopantetheinyl transferase: AMC79_PD00671.
* Pantetheine 4'-phosphate <=> Dephospho-CoA. Dephospho-CoA + H2O <=> Pantetheine 4'-phosphate + AMP (R03036, EC 3.6.1.9). Catalysed by nucleoside triphosphate diphosphatase: mazG (AMC79_CH02147).
* Acetyl-CoA <=> Malonyl-CoA. Malonyl-CoA <=> Acetyl-CoA + CO2 (R00233, EC 4.1.1.9). Catalysed by malonyl-CoA decarboxylase: matA (AMC79_CH00949).
* Acetoacetyl-CoA <=> Acetoacetate. Succinyl-CoA + Acetoacetate <=> Succinate + Acetoacetyl-CoA (R00410, EC 2.8.3.5). Catalysed by 3-oxoacid CoA-transferase subunit A: lpsI (AMC79_PD00726); 3-oxoacid CoA-transferase subunit B: lpsJ (AMC79_PD00725).
* Acetoacetyl-CoA <=> Acetoacetate. ATP + Acetoacetate + CoA <=> AMP + Diphosphate + Acetoacetyl-CoA (R01357, EC 6.2.1.16). Catalysed by acetoacetyl-CoA synthetase: AMC79_CH00767.
* Acetoacetyl-CoA <=> (S)-3-Hydroxybutanoyl-CoA. (S)-3-Hydroxybutanoyl-CoA + NADP+ <=> Acetoacetyl-CoA + NADPH + H+ (R01976, EC 1.1.1.157). Catalysed by 3-hydroxybutyryl-CoA dehydrogenase: hbdA.
* (S)-3-Hydroxybutanoyl-CoA <=> (R)-3-Hydroxybutanoyl-CoA (R03276, EC 5.1.2.3). Catalysed by 3-hydroxyacyl-CoA dehydrogenase / enoyl-CoA hydratase / 3-hydroxybutyryl-CoA epimerase: fadJ.
* (R)-3-Hydroxybutanoyl-CoA <=> Poly-beta-hydroxybutyrate. n (R)-3-Hydroxybutanoyl-CoA <=> Poly-beta-hydroxybutyrate + n CoA (R04254, EC 2.3.1.304). Catalysed by poly[(R)-3-hydroxyalkanoate] polymerase subunit PhaC: phbC (AMC79_CH02004).
* Poly-beta-hydroxybutyrate <=> (R)-3-((R)-3-Hydroxybutanoyloxy)butanoate. Poly-beta-hydroxybutyrate + H2O <=> Poly[(R)-3-hydroxybutanoate]x + (R)-3-((R)-3-Hydroxybutanoyloxy)butanoate (R05118, EC 3.1.1.75). Catalysed by poly(3-hydroxybutyrate) depolymerase: AMC79_CH00017.
* 3-Oxopropanoate <=> beta-Alanine. L-Alanine + 3-Oxopropanoate <=> Pyruvate + beta-Alanine (R00907, EC 2.6.1.18). Catalysed by beta-alanine--pyruvate transaminase: AMC79_CH03251, AMC79_PD00650.
* 3-Oxopropanoate <=> beta-Alanine. beta-Alanine + 2-Oxoglutarate <=> 3-Oxopropanoate + L-Glutamate (R00908, EC 2.6.1.19). Catalysed by 4-aminobutyrate aminotransferase: gabT.
* Methylmalonate <=> (R)-Methylmalonyl-CoA. Methylmalonate + CoA + ATP <=> (R)-Methylmalonyl-CoA + AMP + Diphosphate (R03383, EC 6.2.1.-). Catalysed by malonyl-CoA/methylmalonyl-CoA synthetase: matB (AMC79_CH00950).
* Propanoyl-CoA <=> Enzyme N6-(S-propyldihydrolipoyl)lysine. Propanoyl-CoA + Enzyme N6-(dihydrolipoyl)lysine <=> CoA + Enzyme N6-(S-propyldihydrolipoyl)lysine (R10998, EC 2.3.1.168). Catalysed by 2-oxoisovalerate dehydrogenase E2 component (dihydrolipoyl transacylase): bkdB.
* 2,5-Dichloro-4-oxohex-2-enedioate <=> 2,5-Dichloro-carboxymethylenebut-2-en-4-olide. 2,5-Dichloro-carboxymethylenebut-2-en-4-olide + H2O <=> 2,5-Dichloro-4-oxohex-2-enedioate (R06835, EC 3.1.1.45). Catalysed by carboxymethylenebutenolidase: AMC79_PB00295.
* Fumarate <=> L-Aspartate. L-Aspartate <=> Fumarate + Ammonia (R00490, EC 4.3.1.1). Catalysed by aspartate ammonia-lyase: aspA-1 (AMC79_PB00284), aspA-2 (AMC79_PD00748).
* L-Glutamate <=> L-Glutamine. L-Glutamine + H2O <=> L-Glutamate + Ammonia (R00256, EC 3.5.1.2, 6.3.5.5). Catalysed by glutaminase: glsA (AMC79_CH02437); carbamoyl-phosphate synthase large subunit: carB; carbamoyl-phosphate synthase small subunit: carA; phosphoribosylformylglycinamidine synthase subunit PurQ / glutaminase: purQ.
* L-Glutamate <=> D-Glutamate (R00260, EC 5.1.1.3). Catalysed by glutamate racemase: murI (AMC79_CH02440).
* 2-Oxoglutarate <=> L-Glutamate. 2 L-Glutamate + NADP+ <=> L-Glutamine + 2-Oxoglutarate + NADPH + H+ (R00114, EC 1.4.1.13). Catalysed by glutamate synthase (NADPH) large chain: gltB; glutamate synthase (NADPH) small chain: gltD.
* L-Glutamate <=> (S)-1-Pyrroline-5-carboxylate. (S)-1-Pyrroline-5-carboxylate + NAD+ + 2 H2O <=> L-Glutamate + NADH + H+ (R00707, EC 1.2.1.88). Catalysed by RHH-type transcriptional regulator, proline utilization regulon repressor / proline dehydrogenase / delta 1-pyrroline-5-carboxylate dehydrogenase: putA.
* 2-Oxoglutarate <=> L-Glutamate. L-Glutamate + NAD+ + H2O <=> 2-Oxoglutarate + Ammonia + NADH + H+ (R00243, EC 1.4.1.2). Catalysed by glutamate dehydrogenase: gdhB (AMC79_CH04328).
* Glyoxylate <=> Glycolate. Glycolate + NADP+ <=> Glyoxylate + NADPH + H+ (R00465, EC 1.1.1.79). Catalysed by glyoxylate/hydroxypyruvate reductase: ghrA-1, ghrA-2.
* (4R)-4-Hydroxy-2-oxoglutarate <=> L-erythro-4-Hydroxyglutamate. L-erythro-4-Hydroxyglutamate + 2-Oxoglutarate <=> (4R)-4-Hydroxy-2-oxoglutarate + L-Glutamate (R05052, EC 2.6.1.1). Catalysed by aspartate aminotransferase: aatA-1, aatA-2.
* L-erythro-4-Hydroxyglutamate <=> L-1-Pyrroline-3-hydroxy-5-carboxylate. L-1-Pyrroline-3-hydroxy-5-carboxylate + NAD+ + 2 H2O <=> L-erythro-4-Hydroxyglutamate + NADH + H+ (R04444, EC 1.2.1.88). Catalysed by RHH-type transcriptional regulator, proline utilization regulon repressor / proline dehydrogenase / delta 1-pyrroline-5-carboxylate dehydrogenase: putA.
* L-erythro-4-Hydroxyglutamate <=> L-1-Pyrroline-3-hydroxy-5-carboxylate. L-1-Pyrroline-3-hydroxy-5-carboxylate + NADP+ + 2 H2O <=> L-erythro-4-Hydroxyglutamate + NADPH + H+ (R04445, EC 1.2.1.88). Catalysed by RHH-type transcriptional regulator, proline utilization regulon repressor / proline dehydrogenase / delta 1-pyrroline-5-carboxylate dehydrogenase: putA.
* L-erythro-4-Hydroxyglutamate <=> L-4-Hydroxyglutamate semialdehyde. L-erythro-4-Hydroxyglutamate + NADH + H+ <=> L-4-Hydroxyglutamate semialdehyde + NAD+ + H2O (R05051, EC 1.2.1.88). Catalysed by RHH-type transcriptional regulator, proline utilization regulon repressor / proline dehydrogenase / delta 1-pyrroline-5-carboxylate dehydrogenase: putA.
* (4R)-4-Hydroxy-2-oxoglutarate <=> L-erythro-4-Hydroxyglutamate. D-Aspartate + (4R)-4-Hydroxy-2-oxoglutarate <=> Oxaloacetate + L-erythro-4-Hydroxyglutamate (R05053, EC 2.6.1.21). Catalysed by D-alanine transaminase: dat (AMC79_CH02144).
* Glyoxylate <=> Glycolate. Glycolate + Acceptor <=> Glyoxylate + Reduced acceptor (R00476, EC 1.1.99.14). Catalysed by glycolate dehydrogenase FAD-linked subunit: glcD; glycolate dehydrogenase FAD-binding subunit: glcE; glycolate dehydrogenase iron-sulfur subunit: glcF.
* Pyridoxine <=> Pyridoxine phosphate. ATP + Pyridoxine <=> ADP + Pyridoxine phosphate (R01909, EC 2.7.1.35). Catalysed by pyridoxine kinase: pdxY (AMC79_CH04326).
* Hydroxypyruvate <=> 2-Hydroxy-3-oxopropanoate (R01394, EC 5.3.1.22). Catalysed by hydroxypyruvate isomerase: AMC79_CH03529, AMC79_PD00693.
* Glycine <=> L-2-Amino-3-oxobutanoic acid. Acetyl-CoA + Glycine <=> CoA + L-2-Amino-3-oxobutanoic acid (R00371, EC 2.3.1.29). Catalysed by glycine C-acetyltransferase: kbl (AMC79_CH03116).
* Glycine <=> L-Threonine. L-Threonine <=> Glycine + Acetaldehyde (R00751, EC 4.1.2.48). Catalysed by threonine aldolase: ltaE (AMC79_CH03744).
* L-Threonine <=> L-2-Amino-3-oxobutanoic acid. L-Threonine + NAD+ <=> L-2-Amino-3-oxobutanoic acid + NADH + H+ (R01465, EC 1.1.1.103). Catalysed by threonine 3-dehydrogenase: tdh (AMC79_CH03115).
* Ammonia <=> Carbamoyl phosphate. ATP + Ammonia + HCO3- <=> ADP + Carbamoyl phosphate + H2O (R00150, EC 2.7.2.2). Catalysed by carbamate kinase: arcC (AMC79_CH00129).
* L-Aspartate <=> D-Aspartate (R00491, EC 5.1.1.13). Catalysed by aspartate racemase: AMC79_CH02917.
* Pyruvate <=> (S)-Lactate. (S)-Lactate + 2 Ferricytochrome c <=> Pyruvate + 2 Ferrocytochrome c + 2 H+ (R00196, EC 1.1.2.3). Catalysed by L-lactate dehydrogenase (cytochrome): AMC79_CH00469, lldD-1 (AMC79_CH01977), lldD-2 (AMC79_CH03298).
* Acetate <=> Acetyl adenylate. ATP + Acetate <=> Diphosphate + Acetyl adenylate (R00316, EC 6.2.1.1). Catalysed by acetyl-CoA synthetase: AMC79_CH03975, acsA.
* Acetyl adenylate <=> Acetyl-CoA. Acetyl adenylate + CoA <=> AMP + Acetyl-CoA (R00236, EC 6.2.1.1). Catalysed by acetyl-CoA synthetase: AMC79_CH03975, acsA.
* Acetaldehyde <=> Acetate. Acetaldehyde + NAD+ + H2O <=> Acetate + NADH + H+ (R00710, EC 1.2.1.3). Catalysed by aldehyde dehydrogenase (NAD+): AMC79_PD00574.
* Acetaldehyde <=> Acetate. Acetaldehyde + NADP+ + H2O <=> Acetate + NADPH + H+ (R00711, EC 1.2.1.-). Catalysed by aldehyde dehydrogenase: AMC79_CH03928.
* Methylphosphonate <=> alpha-D-Ribose 1-methylphosphonate 5-triphosphate. ATP + Methylphosphonate <=> alpha-D-Ribose 1-methylphosphonate 5-triphosphate + Adenine (R10185, EC 2.7.8.37). Catalysed by alpha-D-ribose 1-methylphosphonate 5-triphosphate synthase subunit PhnL: phnL (AMC79_CH00211); alpha-D-ribose 1-methylphosphonate 5-triphosphate synthase subunit PhnI: phnI (AMC79_CH00214); alpha-D-ribose 1-methylphosphonate 5-triphosphate synthase subunit PhnH: phnH (AMC79_CH00215); alpha-D-ribose 1-methylphosphonate 5-triphosphate synthase subunit PhnG: phnG (AMC79_CH00216).
* alpha-D-Ribose 1-methylphosphonate 5-triphosphate <=> alpha-D-Ribose 1-methylphosphonate 5-phosphate. alpha-D-Ribose 1-methylphosphonate 5-triphosphate + H2O <=> alpha-D-Ribose 1-methylphosphonate 5-phosphate + Diphosphate (R10186, EC 3.6.1.63). Catalysed by alpha-D-ribose 1-methylphosphonate 5-triphosphate diphosphatase: phnM-1 (AMC79_CH00204), phnM-2 (AMC79_CH01506).
* alpha-D-Ribose 1-methylphosphonate 5-phosphate <=> alpha-D-Ribose 1,2-cyclic phosphate 5-phosphate. alpha-D-Ribose 1-methylphosphonate 5-phosphate + S-Adenosyl-L-methionine + Reduced acceptor <=> alpha-D-Ribose 1,2-cyclic phosphate 5-phosphate + Methane + L-Methionine + 5'-Deoxyadenosine + Acceptor (R10204, EC 4.7.1.1). Catalysed by alpha-D-ribose 1-methylphosphonate 5-phosphate C-P lyase: phnJ (AMC79_CH00213).
* alpha-D-Ribose 1,2-cyclic phosphate 5-phosphate <=> D-Ribose 1,5-bisphosphate. alpha-D-Ribose 1,2-cyclic phosphate 5-phosphate + H2O <=> D-Ribose 1,5-bisphosphate (R10205, EC 3.1.4.55). Catalysed by phosphoribosyl 1,2-cyclic phosphate phosphodiesterase: AMC79_CH02289.
* D-Ribose 1,5-bisphosphate <=> 5-Phospho-alpha-D-ribose 1-diphosphate. D-Ribose 1,5-bisphosphate + ATP <=> 5-Phospho-alpha-D-ribose 1-diphosphate + ADP (R06836, EC 2.7.4.23). Catalysed by ribose 1,5-bisphosphokinase: phnN (AMC79_CH00203).
* (S)-Lactate <=> Lactoyl-CoA. Lactoyl-CoA + Propanoate <=> (S)-Lactate + Propanoyl-CoA (R01449, EC 2.8.3.1). Catalysed by propionate CoA-transferase: AMC79_CH01767.
* Pyruvate <=> (R)-Lactate. (R)-Lactate + 2 Ferricytochrome c <=> Pyruvate + 2 Ferrocytochrome c + 2 H+ (R00197, EC 1.1.2.4). Catalysed by D-lactate dehydrogenase (cytochrome): AMC79_CH02963.
* Acetyl phosphate <=> Acetate. Acetyl phosphate + H2O <=> Acetate + Orthophosphate (R00317, EC 3.6.1.7). Catalysed by acylphosphatase: acyP (AMC79_CH02501).
* Pyruvate <=> Acetyl-CoA. Pyruvate + CoA + NAD+ <=> Acetyl-CoA + CO2 + NADH + H+ (R00209, EC 1.2.1.104). Catalysed by pyruvate dehydrogenase E1 component subunit alpha: pdhA (AMC79_CH02114); pyruvate dehydrogenase E1 component subunit beta: pdhB (AMC79_CH02115); dihydrolipoyl dehydrogenase: lpdA, AMC79_CH04097, lpdV; pyruvate dehydrogenase E2 component (dihydrolipoyllysine-residue acetyltransferase): pdhC (AMC79_CH02116).
* Pyruvate <=> L-Cysteine. L-Cysteine + H2O <=> Hydrogen sulfide + Pyruvate + Ammonia (R00782, EC 4.4.1.13). Catalysed by cysteine-S-conjugate beta-lyase: metC.
* L-Cystine <=> Thiocysteine. L-Cystine + H2O <=> Pyruvate + Ammonia + Thiocysteine (R02408, EC 4.4.1.13). Catalysed by cysteine-S-conjugate beta-lyase: metC.
* L-Cysteate <=> 3-Sulfopyruvate. L-Cysteate + 2-Oxoglutarate <=> 3-Sulfopyruvate + L-Glutamate (R02433, EC 2.6.1.1). Catalysed by aspartate aminotransferase: aatA-1, aatA-2.
* Pyruvate <=> D-Alanine. D-Alanine + 2-Oxoglutarate <=> Pyruvate + D-Glutamate (R01148, EC 2.6.1.21). Catalysed by D-alanine transaminase: dat.
* D-Alanine <=> D-Alanyl-D-alanine. ATP + 2 D-Alanine <=> ADP + Orthophosphate + D-Alanyl-D-alanine (R01150, EC 6.3.2.4). Catalysed by D-alanine-D-alanine ligase: ddlA (AMC79_CH02594), ddl (AMC79_CH03006).
* Pyruvate <=> D-Alanine. D-Amino acid + Pyruvate <=> 2-Oxo acid + D-Alanine (R01344, EC 2.6.1.21). Catalysed by D-alanine transaminase: dat.
* Pyruvate <=> Mercaptopyruvate. Mercaptopyruvate + Thioredoxin <=> Hydrogen sulfide + Pyruvate + Thioredoxin disulfide (R03105, EC 2.8.1.2). Catalysed by thiosulfate/3-mercaptopyruvate sulfurtransferase: sseA (AMC79_CH01904).
* Pyruvate <=> Acetate. Pyruvate + Ubiquinone + H2O <=> Acetate + Ubiquinol + CO2 (R03145, EC 1.2.5.1). Catalysed by pyruvate dehydrogenase (quinone): AMC79_PD00336.
* 3-Sulfinylpyruvate <=> 3-Sulfino-L-alanine. 3-Sulfino-L-alanine + 2-Oxoglutarate <=> 3-Sulfinylpyruvate + L-Glutamate (R02619, EC 2.6.1.1). Catalysed by aspartate aminotransferase: aatA-1, aatA-2.
* L-Cysteine + [Enzyme]-cysteine <=> [Enzyme]-S-sulfanylcysteine. [Enzyme]-cysteine + L-Cysteine <=> [Enzyme]-S-sulfanylcysteine + L-Alanine (R07460, EC 2.8.1.7). Catalysed by cysteine desulfurase: nifS-1 (AMC79_CH02393), nifS-2 (AMC79_PC00250).
* Mercaptopyruvate <=> L-Cysteine. L-Cysteine + 2-Oxoglutarate <=> Mercaptopyruvate + Glutamate (R00896, EC 2.6.1.1). Catalysed by aspartate aminotransferase: aatA-1, aatA-2.
* Methylglyoxal <=> Hydroxyacetone. Methylglyoxal + NADH + H+ <=> Hydroxyacetone + NAD+ (R10718, EC 1.1.1.-). Catalysed by methylglyoxal reductase: AMC79_PD00266.
* Phosphoenolpyruvate <=> Pyruvate. Nucleoside triphosphate + Pyruvate <=> NDP + Phosphoenolpyruvate (R02320, EC 2.7.1.40). Catalysed by pyruvate kinase: AMC79_CH03717.
* Oxaloacetate <=> L-Aspartate. L-Aspartate + H2O + Oxygen <=> Oxaloacetate + Ammonia + Hydrogen peroxide (R00357, EC 1.4.3.16). Catalysed by L-aspartate oxidase: nadB.
* Glyoxylate <=> Glycolate. Glycolate + NAD+ <=> Glyoxylate + NADH + H+ (R00717, EC 1.1.1.26). Catalysed by glyoxylate reductase: gyaR-1.
* 2-Oxoglutarate <=> Succinyl-CoA. 2-Oxoglutarate + CoA + NAD+ <=> Succinyl-CoA + CO2 + NADH + H+ (R08549, EC 1.2.1.105). Catalysed by 2-oxoglutarate dehydrogenase E1 component: sucA; dihydrolipoyl dehydrogenase: lpdA, AMC79_CH04097, lpdV; 2-oxoglutarate dehydrogenase E2 component (dihydrolipoamide succinyltransferase): sucB.
* D-Glutamate <=> D-Glutamine. D-Glutamine + H2O <=> D-Glutamate + Ammonia (R01579, EC 3.5.1.2). Catalysed by glutaminase: glsA; phosphoribosylformylglycinamidine synthase subunit PurQ / glutaminase: purQ.
* Long-chain acyl-[acyl-carrier protein] <=> 5'-Methylthioadenosine. Acyl-[acyl-carrier protein] + S-Adenosyl-L-methionine <=> Acyl-carrier protein + 5'-Methylthioadenosine + N-Acyl-L-homoserine lactone (R08940, EC 2.3.1.184). Catalysed by acyl homoserine lactone synthase: raiI-1 (AMC79_CH03088); acyl homoserine lactone synthase: raiI-2 (AMC79_PD00656).
* Succinate semialdehyde <=> 2,4-Dihydroxyhept-2-enedioate. Succinate semialdehyde + Pyruvate <=> 2,4-Dihydroxyhept-2-enedioate (R01647, EC 4.1.2.52). Catalysed by 4-hydroxy-2-oxoheptanedioate aldolase: hpcH (AMC79_CH03878), AMC79_PB00260.
* 2-Hydroxy-6-oxoocta-2,4,7-trienoate <=> 3-Vinylcatechol. 3-Vinylcatechol + Oxygen <=> 2-Hydroxy-6-oxoocta-2,4,7-trienoate (R05404, EC 1.13.11.2). Catalysed by catechol 2,3-dioxygenase: AMC79_CH01278.
* 2-Methylpropanoyl-CoA <=> 2-Methylprop-2-enoyl-CoA. 2-Methylpropanoyl-CoA + Acceptor <=> 2-Methylprop-2-enoyl-CoA + Reduced acceptor (R02661, EC 1.3.8.1, 1.3.8.7). Catalysed by butyryl-CoA dehydrogenase: AMC79_PA00094; acyl-CoA dehydrogenase: AMC79_CH04264, AMC79_PA00226.
* 2-Methylprop-2-enoyl-CoA <=> (S)-3-Hydroxyisobutyryl-CoA. 2-Methylprop-2-enoyl-CoA + H2O <=> (S)-3-Hydroxyisobutyryl-CoA (R04224, EC 4.2.1.17). Catalysed by enoyl-CoA hydratase: fadB; 3-hydroxyacyl-CoA dehydrogenase / enoyl-CoA hydratase / 3-hydroxybutyryl-CoA epimerase: fadJ.
* (S)-3-Hydroxyisobutyrate <=> (S)-Methylmalonate semialdehyde. (S)-3-Hydroxyisobutyrate + NAD+ <=> (S)-Methylmalonate semialdehyde + NADH + H+ (R05066, EC 1.1.1.31). Catalysed by 3-hydroxyisobutyrate dehydrogenase: AMC79_CH02562, mmsB (AMC79_PB00232), AMC79_PC00101.
* (S)-Methylmalonate semialdehyde <=> Propanoyl-CoA. (S)-Methylmalonate semialdehyde + CoA + NAD+ <=> Propanoyl-CoA + CO2 + NADH + H+ (R00935, EC 1.2.1.27). Catalysed by malonate-semialdehyde dehydrogenase (acetylating) / methylmalonate-semialdehyde dehydrogenase: iolA.
* (S)-Methylmalonate semialdehyde <=> Methylmalonate. (S)-Methylmalonate semialdehyde + NAD+ + H2O <=> Methylmalonate + NADH + H+ (R03869, EC 1.2.1.3). Catalysed by aldehyde dehydrogenase (NAD+): AMC79_PD00574.
* (S)-Methylmalonate semialdehyde <=> L-3-Aminoisobutanoate. L-Alanine + (S)-Methylmalonate semialdehyde <=> Pyruvate + L-3-Aminoisobutanoate (R04187, EC 2.6.1.18). Catalysed by beta-alanine--pyruvate transaminase: AMC79_CH03251, AMC79_PD00650.
* 2-Methylpropanoyl-CoA <=> [Dihydrolipoyllysine-residue (2-methylpropanoyl)transferase] S-(2-methylpropanoyl)dihydrolipoyllysine. 2-Methylpropanoyl-CoA + Enzyme N6-(dihydrolipoyl)lysine <=> CoA + [Dihydrolipoyllysine-residue (2-methylpropanoyl)transferase] S-(2-methylpropanoyl)dihydrolipoyllysine (R02662, EC 2.3.1.168). Catalysed by 2-oxoisovalerate dehydrogenase E2 component (dihydrolipoyl transacylase): bkdB.
* Phosphatidylcholine <=> Phosphatidate. Phosphatidylcholine + H2O <=> Phosphatidate + Choline (R01310, EC 3.1.4.4). Catalysed by phospholipase D1/2: AMC79_PD00470.
* D-Phenylalanine <=> Phenylpyruvate. D-Phenylalanine + H2O + Quinone <=> Phenylpyruvate + Ammonia + Hydroquinone (R01374, EC 1.4.5.1). Catalysed by D-amino-acid dehydrogenase: dadA (AMC79_PD00652).
* Phenylpyruvate <=> 2-Hydroxyphenylacetate. Phenylpyruvate + Oxygen <=> 2-Hydroxyphenylacetate + CO2 (R01372, EC 1.13.11.27). Catalysed by 4-hydroxyphenylpyruvate dioxygenase: AMC79_CH01799.
* D-Phenylalanine <=> Phenylpyruvate. D-Phenylalanine + 2-Oxoglutarate <=> Phenylpyruvate + D-Glutamate (R01582, EC 2.6.1.21). Catalysed by D-alanine transaminase: dat.
* 2-Phenylacetamide <=> Phenylacetic acid. 2-Phenylacetamide + H2O <=> Phenylacetic acid + Ammonia (R02540, EC 3.5.1.4). Catalysed by amidase: AMC79_PD00225, AMC79_PD00250.
* 3-Fumarylpyruvate <=> Fumarate + Pyruvate. 3-Fumarylpyruvate + H2O <=> Fumarate + Pyruvate (R01085, EC 3.7.1.20). Catalysed by fumarylpyruvate hydrolase: AMC79_CH02850.
* L-Phenylalanine <=> N-Acetyl-L-phenylalanine. Acetyl-CoA + L-Phenylalanine <=> CoA + N-Acetyl-L-phenylalanine (R00693, EC 2.3.1.53). Catalysed by L-phenylalanine/L-methionine N-acetyltransferase: AMC79_CH02997.
* L-Phenylalanine <=> 2-Phenylacetamide. L-Phenylalanine + Oxygen <=> 2-Phenylacetamide + CO2 (R00698, EC 1.11.1.21). Catalysed by catalase-peroxidase: katG (AMC79_PD00008).
* L-Phenylalanine <=> L-Tyrosine. Tetrahydrobiopterin + L-Phenylalanine + Oxygen <=> Dihydrobiopterin + L-Tyrosine + H2O (R01795, EC 1.14.16.1). Catalysed by phenylalanine-4-hydroxylase: phhA (AMC79_CH01796).
* L-Tyrosine + 3,4-Dihydroxy-L-phenylalanine <=> Dopaquinone. 3,4-Dihydroxy-L-phenylalanine + L-Tyrosine + Oxygen <=> Dopaquinone + 3,4-Dihydroxy-L-phenylalanine + H2O (R02078, EC 1.14.18.1). Catalysed by tyrosinase: AMC79_PC00027, melA.
* Mandelonitrile <=> Prunasin. Prunasin + H2O <=> Mandelonitrile + D-Glucose (R02558, EC 3.2.1.21). Catalysed by beta-glucosidase: bglS-1 (AMC79_PC00056), bglS-2 (AMC79_PD00689); beta-glucosidase: AMC79_CH03829.
* Prunasin <=> Amygdalin. Prunasin + D-Glucose <=> Amygdalin + H2O (R02985, EC 3.2.1.21). Catalysed by beta-glucosidase: bglS-1, bglS-2; beta-glucosidase: AMC79_CH03829.
* Isoquercitrin <=> Rutin. Rutin + H2O <=> Isoquercitrin + beta-L-Rhamnose (R13063, EC 3.2.1.40). Catalysed by alpha-L-rhamnosidase: AMC79_PA00052.
* Quercetin <=> Isoquercitrin. Isoquercitrin + H2O <=> Quercetin + beta-D-Glucose (R13065, EC 3.2.1.21). Catalysed by beta-glucosidase: bglS-1, bglS-2; beta-glucosidase: AMC79_CH03829.
* Feruloyl-CoA <=> 4-Hydroxy-3-methoxyphenyl-beta-hydroxypropanoyl-CoA. Feruloyl-CoA + H2O <=> 4-Hydroxy-3-methoxyphenyl-beta-hydroxypropanoyl-CoA (R05772, EC 4.1.2.61). Catalysed by feruloyl-CoA hydratase/lyase: AMC79_PD00928.
* 4-Hydroxy-3-methoxyphenyl-beta-hydroxypropanoyl-CoA <=> 4-Hydroxy-3-methoxy-benzaldehyde. 4-Hydroxy-3-methoxyphenyl-beta-hydroxypropanoyl-CoA <=> 4-Hydroxy-3-methoxy-benzaldehyde + Acetyl-CoA (R05773, EC 4.1.2.61). Catalysed by feruloyl-CoA hydratase/lyase: AMC79_PD00928.
* 4-Coumaryl alcohol <=> p-Hydroxyphenyl lignin (R04007, EC 1.11.1.21). Catalysed by catalase-peroxidase: katG.
* Coniferyl alcohol <=> Guaiacyl lignin (R02596, EC 1.11.1.21). Catalysed by catalase-peroxidase: katG.
* Sinapyl alcohol <=> Syringyl lignin (R03919, EC 1.11.1.21). Catalysed by catalase-peroxidase: katG.
* Itaconate <=> Itaconyl-CoA. ATP + Itaconate + CoA <=> ADP + Orthophosphate + Itaconyl-CoA (R02404, EC 6.2.1.5). Catalysed by succinyl-CoA synthetase alpha subunit: sucD; succinyl-CoA synthetase beta subunit: sucC.
* Glycerone phosphate <=> Methylglyoxal. Glycerone phosphate <=> Methylglyoxal + Orthophosphate (R01016, EC 4.2.3.3). Catalysed by methylglyoxal synthase: mgsA (AMC79_CH00222).
